# Biosynthesis of secondary metabolites - Altererythrobacter epoxidivorans (part 2 of 3)
KEGG pathway aep01110
Organism: Altererythrobacter epoxidivorans (Prokaryotes > Bacteria > Alphaproteobacteria > Altererythrobacter)
Projected from a reference pathway through KEGG orthologs, so not all of it need apply to this organism.

Further reactions
- Indoleglycerol phosphate <=> Indole. Indoleglycerol phosphate <=> Indole + D-Glyceraldehyde 3-phosphate (R02340, EC 4.2.1.20). Catalysed by tryptophan synthase alpha chain: AMC99_01443; tryptophan synthase beta chain: AMC99_01441.
- L-Methionine <=> S-Adenosyl-L-methionine. Orthophosphate + Diphosphate + S-Adenosyl-L-methionine <=> ATP + L-Methionine + H2O (R00177, EC 2.5.1.6). Catalysed by S-adenosylmethionine synthetase: AMC99_02779.
- L-Tryptophan <=> 7-Chloro-L-tryptophan. L-Tryptophan + FADH2 + Cl- + Oxygen + H+ <=> 7-Chloro-L-tryptophan + FAD + 2 H2O (R09570, EC 1.14.19.9). Catalysed by tryptophan 7-halogenase: AMC99_02455, AMC99_02458.
- Canthaxanthin <=> Phoenicoxanthin. Canthaxanthin + 2 Reduced ferredoxin + H+ + Oxygen <=> Phoenicoxanthin + 2 Oxidized ferredoxin + H2O (R07568, EC 1.14.15.24). Catalysed by beta-carotene 3-hydroxylase: AMC99_01700.
- Phoenicoxanthin <=> Astaxanthin. Phoenicoxanthin + 2 Reduced ferredoxin + H+ + Oxygen <=> Astaxanthin + 2 Oxidized ferredoxin + H2O (R07572, EC 1.14.15.24). Catalysed by beta-carotene 3-hydroxylase: AMC99_01700.
- L-Arogenate <=> L-Phenylalanine. L-Arogenate <=> L-Phenylalanine + H2O + CO2 (R00691, EC 4.2.1.51). Catalysed by prephenate dehydratase: AMC99_00294.
- L-Glutamate + L-Cysteine => gamma-L-Glutamyl-L-cysteine. ATP + L-Glutamate + L-Cysteine <=> ADP + Orthophosphate + gamma-L-Glutamyl-L-cysteine (R00894, EC 6.3.2.2). Catalysed by glutamate---cysteine ligase: AMC99_00601.
- L-Histidine => Hercynine. L-Histidine + 3 S-Adenosyl-L-methionine + H+ <=> Hercynine + 3 S-Adenosyl-L-homocysteine (R01169, EC 2.1.1.44). Catalysed by L-histidine Nalpha-methyltransferase: AMC99_01598.
- trans,trans-Farnesyl diphosphate <=> di-trans,poly-cis-Undecaprenyl diphosphate. trans,trans-Farnesyl diphosphate + 8 Isopentenyl diphosphate <=> di-trans,poly-cis-Undecaprenyl diphosphate + 8 Diphosphate (R06447, EC 2.5.1.31). Catalysed by undecaprenyl diphosphate synthase: AMC99_00688.
- trans,trans-Farnesyl diphosphate <=> all-trans-Octaprenyl diphosphate. trans,trans-Farnesyl diphosphate + 5 Isopentenyl diphosphate <=> all-trans-Octaprenyl diphosphate + 5 Diphosphate (R09248, EC 2.5.1.90). Catalysed by octaprenyl-diphosphate synthase: AMC99_00666.
- Acyl-carrier protein + Malonyl-CoA <=> Malonyl-[acyl-carrier protein]. Malonyl-CoA + Acyl-carrier protein <=> CoA + Malonyl-[acyl-carrier protein] (R01626, EC 2.3.1.39). Catalysed by [acyl-carrier-protein] S-malonyltransferase: AMC99_01385, AMC99_01676.
- Acetyl-CoA <=> Malonyl-CoA. ATP + Acetyl-CoA + HCO3- <=> ADP + Orthophosphate + Malonyl-CoA (R00742, EC 6.4.1.2). Catalysed by acetyl-CoA carboxylase, biotin carboxylase subunit: AMC99_00646; acetyl-CoA carboxylase carboxyl transferase subunit alpha: AMC99_00935; acetyl-CoA carboxylase carboxyl transferase subunit beta: AMC99_01444; acetyl-CoA carboxylase biotin carboxyl carrier protein: AMC99_00647.
- Acetate <=> Acetyl-CoA. ATP + Acetate + CoA <=> AMP + Diphosphate + Acetyl-CoA (R00235, EC 6.2.1.1). Catalysed by acetyl-CoA synthetase: AMC99_00513.
- Propanoyl-CoA + Acetyl-CoA <=> 2-Methylacetoacetyl-CoA. Propanoyl-CoA + Acetyl-CoA <=> CoA + 2-Methylacetoacetyl-CoA (R00927, EC 2.3.1.16). Catalysed by acetyl-CoA acyltransferase: AMC99_00478, AMC99_01936, AMC99_02372.
- cis-beta-D-Glucosyl-2-hydroxycinnamate <=> cis-2-Hydroxycinnamate. cis-beta-D-Glucosyl-2-hydroxycinnamate + H2O <=> cis-2-Hydroxycinnamate + D-Glucose (R04998, EC 3.2.1.21). Catalysed by beta-glucosidase: AMC99_02452.
- Acetaldehyde <=> Acetate. Acetaldehyde + NADP+ + H2O <=> Acetate + NADPH + H+ (R00711, EC 1.2.1.-). Catalysed by aldehyde dehydrogenase: AMC99_02328.
- Malonyl-CoA <=> Dodecanoyl-[acyl-carrier protein]. Malonyl-CoA + Acetyl-CoA <=> Dodecanoyl-[acyl-carrier protein] (R11671). Catalysed by 3-oxoacyl-[acyl-carrier protein] reductase: AMC99_01356, AMC99_01384, AMC99_01395, AMC99_01717, AMC99_02096; enoyl-[acyl-carrier protein] reductase I: AMC99_02619; [acyl-carrier-protein] S-malonyltransferase: AMC99_01385, AMC99_01676.
- Oxaloacetate <=> Phosphoenolpyruvate. ATP + Oxaloacetate <=> ADP + Phosphoenolpyruvate + CO2 (R00341, EC 4.1.1.49). Catalysed by phosphoenolpyruvate carboxykinase (ATP): AMC99_01776.
- Pyruvate <=> Phosphoenolpyruvate. ATP + Pyruvate <=> ADP + Phosphoenolpyruvate (R00200, EC 2.7.1.40). Catalysed by pyruvate kinase: AMC99_02814.
- Pyruvate <=> Acetyl-CoA. Pyruvate + CoA + NAD+ <=> Acetyl-CoA + CO2 + NADH + H+ (R00209, EC 1.2.1.104). Catalysed by pyruvate dehydrogenase E1 component subunit alpha: AMC99_01210; pyruvate dehydrogenase E1 component subunit beta: AMC99_01209; dihydrolipoyl dehydrogenase: AMC99_01173, AMC99_01509; pyruvate dehydrogenase E2 component (dihydrolipoyllysine-residue acetyltransferase): AMC99_01171.
- Pyruvate <=> Acetyl-CoA. 2 Reduced ferredoxin + Acetyl-CoA + CO2 + 2 H+ <=> 2 Oxidized ferredoxin + Pyruvate + CoA (R01196, EC 1.2.7.11). Catalysed by 2-oxoglutarate/2-oxoacid ferredoxin oxidoreductase subunit alpha: AMC99_01337; 2-oxoglutarate/2-oxoacid ferredoxin oxidoreductase subunit beta: AMC99_01336.
- Sinapyl alcohol <=> Syringyl lignin (R03919, EC 1.11.1.21). Catalysed by catalase-peroxidase: AMC99_00260.
- L-Tyrosine <=> 3-(4-Hydroxyphenyl)pyruvate. L-Tyrosine + 2-Oxoglutarate <=> 3-(4-Hydroxyphenyl)pyruvate + L-Glutamate (R00734, EC 2.6.1.57, 2.6.1.9). Catalysed by histidinol-phosphate aminotransferase: AMC99_02248; aromatic-amino-acid transaminase: AMC99_02149.
- Coniferyl alcohol <=> Guaiacyl lignin (R02596, EC 1.11.1.21). Catalysed by catalase-peroxidase: AMC99_00260.
- 4-Coumaryl alcohol <=> p-Hydroxyphenyl lignin (R04007, EC 1.11.1.21). Catalysed by catalase-peroxidase: AMC99_00260.
- all-trans-Neurosporene <=> beta-Zeacarotene (R04801, EC 5.5.1.19). Catalysed by lycopene beta-cyclase: AMC99_00380.
- Dimethylallyl diphosphate <=> tRNA containing 6-isopentenyladenosine. Dimethylallyl diphosphate + tRNA adenine <=> Diphosphate + tRNA containing 6-isopentenyladenosine (R01122, EC 2.5.1.75). Catalysed by tRNA dimethylallyltransferase: AMC99_01049.
- Dimethylallyl diphosphate <=> 1-Hydroxy-2-methyl-2-butenyl 4-diphosphate. Dimethylallyl diphosphate + 2 Oxidized ferredoxin + H2O <=> 1-Hydroxy-2-methyl-2-butenyl 4-diphosphate + 2 Reduced ferredoxin + 2 H+ (R08210, EC 1.17.7.4). Catalysed by 4-hydroxy-3-methylbut-2-en-1-yl diphosphate reductase: AMC99_01917.
- Isochorismate <=> Salicylate. Isochorismate <=> Salicylate + Pyruvate (R06602, EC 4.2.99.21). Catalysed by isochorismate pyruvate lyase: AMC99_01069.
- L-Valine <=> 3-Methyl-2-oxobutanoic acid. L-Valine + H2O + NAD+ <=> 3-Methyl-2-oxobutanoic acid + Ammonia + NADH + H+ (R01434, EC 1.4.1.9). Catalysed by leucine dehydrogenase: AMC99_00700.
- L-Isoleucine <=> (S)-3-Methyl-2-oxopentanoic acid. L-Isoleucine + NAD+ + H2O <=> (S)-3-Methyl-2-oxopentanoic acid + Ammonia + NADH + H+ (R02196, EC 1.4.1.9). Catalysed by leucine dehydrogenase: AMC99_00700.
- 2-Oxoglutarate <=> Succinyl-CoA. 2 Reduced ferredoxin + Succinyl-CoA + CO2 + 2 H+ <=> 2 Oxidized ferredoxin + 2-Oxoglutarate + CoA (R01197, EC 1.2.7.11, 1.2.7.3). Catalysed by 2-oxoglutarate/2-oxoacid ferredoxin oxidoreductase subunit alpha: AMC99_01337; 2-oxoglutarate/2-oxoacid ferredoxin oxidoreductase subunit beta: AMC99_01336.
- 2-Oxoglutarate <=> Succinyl-CoA. 2-Oxoglutarate + CoA + NAD+ <=> Succinyl-CoA + CO2 + NADH + H+ (R08549, EC 1.2.1.105). Catalysed by 2-oxoglutarate dehydrogenase E1 component: AMC99_01507; dihydrolipoyl dehydrogenase: AMC99_01173, AMC99_01509; 2-oxoglutarate dehydrogenase E2 component (dihydrolipoamide succinyltransferase): AMC99_01508.
- L-Glutamate <=> 2-Oxoglutarate. 2 L-Glutamate + NADP+ <=> L-Glutamine + 2-Oxoglutarate + NADPH + H+ (R00114, EC 1.4.1.13). Catalysed by glutamate synthase (NADPH) large chain: AMC99_02378; glutamate synthase (NADPH) small chain: AMC99_02379.
- L-Glutamate <=> L-Glutamyl 5-phosphate. ATP + L-Glutamate <=> ADP + L-Glutamyl 5-phosphate (R00239, EC 2.7.2.11). Catalysed by glutamate 5-kinase: AMC99_01848, AMC99_02022.
- L-Glutamate <=> N-Acetyl-L-glutamate. Acetyl-CoA + L-Glutamate <=> CoA + N-Acetyl-L-glutamate (R00259, EC 2.3.1.1). Catalysed by glutamate N-acetyltransferase / amino-acid N-acetyltransferase: AMC99_00955.
- N-Acetyl-L-glutamate <=> N-Acetyl-L-glutamate 5-phosphate. ATP + N-Acetyl-L-glutamate <=> ADP + N-Acetyl-L-glutamate 5-phosphate (R02649, EC 2.7.2.8). Catalysed by acetylglutamate kinase: AMC99_02277.
- Uroporphyrinogen I <=> Coproporphyrinogen I. Uroporphyrinogen I <=> Coproporphyrinogen I + 4 CO2 (R04972, EC 4.1.1.37). Catalysed by uroporphyrinogen decarboxylase: AMC99_02542.
- Heme <=> Heme O. Heme + H2O + trans,trans-Farnesyl diphosphate <=> Heme O + Diphosphate (R07411, EC 2.5.1.141). Catalysed by heme o synthase: AMC99_00567.
- Heme O <=> Heme A. Heme O + H2O + 2 Acceptor <=> Heme A + 2 Reduced acceptor (R07412, EC 1.17.99.9). Catalysed by heme a synthase: AMC99_02510.
- 3-Phospho-D-glycerate <=> 3-Phospho-D-glyceroyl phosphate. ATP + 3-Phospho-D-glycerate <=> ADP + 3-Phospho-D-glyceroyl phosphate (R01512, EC 2.7.2.3). Catalysed by phosphoglycerate kinase: AMC99_00984.
- 3-Phospho-D-glycerate <=> 3-Phosphonooxypyruvate. 3-Phospho-D-glycerate + NAD+ <=> 3-Phosphonooxypyruvate + NADH + H+ (R01513, EC 1.1.1.95). Catalysed by D-3-phosphoglycerate dehydrogenase / 2-oxoglutarate reductase: AMC99_01810.
- L-Serine <=> Pyruvate. L-Serine <=> Pyruvate + Ammonia (R00220, EC 4.3.1.19). Catalysed by threonine dehydratase: AMC99_00889, AMC99_01904.
- L-Serine <=> O-Phospho-L-serine. O-Phospho-L-serine + H2O <=> L-Serine + Orthophosphate (R00582, EC 3.1.3.3). Catalysed by phosphoserine phosphatase: AMC99_01050.
- O-Phospho-L-serine <=> 3-Phosphonooxypyruvate. O-Phospho-L-serine + 2-Oxoglutarate <=> 3-Phosphonooxypyruvate + L-Glutamate (R04173, EC 2.6.1.52). Catalysed by phosphoserine aminotransferase: AMC99_01811.
- L-Cystathionine <=> L-Homocysteine. L-Cystathionine + H2O <=> L-Homocysteine + Ammonia + Pyruvate (R01286, EC 4.4.1.13). Catalysed by cysteine-S-conjugate beta-lyase: AMC99_01839.
- L-Homocysteine <=> L-Methionine. 5-Methyltetrahydrofolate + L-Homocysteine <=> Tetrahydrofolate + L-Methionine (R00946, EC 2.1.1.13). Catalysed by 5-methyltetrahydrofolate--homocysteine methyltransferase: AMC99_00334, AMC99_00335.
- 2-(2'-Methylthio)ethylmalic acid <=> 3-(2'-Methylthio)ethylmalic acid (R08620, EC 4.2.1.170). Catalysed by 3-isopropylmalate/(R)-2-methylmalate dehydratase large subunit: AMC99_01704.
- 2-Oxo-5-methylthiopentanoic acid <=> Homomethionine. 2-Oxo-5-methylthiopentanoic acid + L-Amino acid <=> Homomethionine + 2-Oxo acid (R08622, EC 2.6.1.-). Catalysed by branched-chain amino acid aminotransferase: AMC99_01590.
- 2-Phospho-D-glycerate <=> Phosphoenolpyruvate. 2-Phospho-D-glycerate <=> Phosphoenolpyruvate + H2O (R00658, EC 4.2.1.11). Catalysed by enolase 1/2/3: AMC99_01088.
- 2-Phospho-D-glycerate <=> 3-Phospho-D-glycerate (R01518, EC 5.4.2.11). Catalysed by 2,3-bisphosphoglycerate-dependent phosphoglycerate mutase: AMC99_02652.
- Ammonia <=> L-Glutamine. L-Glutamine + H2O <=> L-Glutamate + Ammonia (R00256, EC 3.5.1.2, 6.3.5.5). Catalysed by carbamoyl-phosphate synthase large subunit: AMC99_01080; carbamoyl-phosphate synthase small subunit: AMC99_01079; phosphoribosylformylglycinamidine synthase subunit PurQ / glutaminase: AMC99_01725.
- L-Proline <=> (S)-1-Pyrroline-5-carboxylate. L-Proline + NAD+ <=> (S)-1-Pyrroline-5-carboxylate + NADH + H+ (R01248, EC 1.5.1.2). Catalysed by pyrroline-5-carboxylate reductase: AMC99_01855, AMC99_02021.
- L-Proline <=> (S)-1-Pyrroline-5-carboxylate. L-Proline + NADP+ <=> (S)-1-Pyrroline-5-carboxylate + NADPH + H+ (R01251, EC 1.5.1.2). Catalysed by pyrroline-5-carboxylate reductase: AMC99_01855, AMC99_02021.
- L-Proline <=> (S)-1-Pyrroline-5-carboxylate. L-Proline + Quinone <=> (S)-1-Pyrroline-5-carboxylate + Hydroquinone (R01253, EC 1.5.5.2). Catalysed by RHH-type transcriptional regulator, proline utilization regulon repressor / proline dehydrogenase / delta 1-pyrroline-5-carboxylate dehydrogenase: AMC99_02259.
- ATP + Glycerol <=> ADP + sn-Glycerol 3-phosphate (R00847, EC 2.7.1.30). Catalysed by glycerol kinase: AMC99_02047.
- CDP-diacylglycerol <=> Phosphatidylserine. CDP-diacylglycerol + L-Serine <=> CMP + Phosphatidylserine (R01800, EC 2.7.8.8). Catalysed by CDP-diacylglycerol---serine O-phosphatidyltransferase: AMC99_00682.
- Phosphatidylserine <=> Phosphatidylethanolamine. Phosphatidylserine <=> Phosphatidylethanolamine + CO2 (R02055, EC 4.1.1.65). Catalysed by phosphatidylserine decarboxylase: AMC99_00681.
- Phosphatidate <=> CDP-diacylglycerol. CTP + Phosphatidate <=> Diphosphate + CDP-diacylglycerol (R01799, EC 2.7.7.41). Catalysed by phosphatidate cytidylyltransferase: AMC99_00689.
- Phosphatidate <=> 1-Acyl-sn-glycerol 3-phosphate. Phosphatidate + CoA <=> 1-Acyl-sn-glycerol 3-phosphate + Acyl-CoA (R02241, EC 2.3.1.51). Catalysed by 1-acyl-sn-glycerol-3-phosphate acyltransferase: AMC99_02251.
- Links Triacylglycerol and 1,2-Diacyl-sn-glycerol. Triacylglycerol + CoA <=> 1,2-Diacyl-sn-glycerol + Acyl-CoA (R02251, EC 2.3.1.20). Catalysed by wax synthase / diacylglycerol O-acyltransferase: AMC99_00523.
- ADP <=> ATP. ATP + NDP <=> ADP + Nucleoside triphosphate (R00331, EC 2.7.4.6). Catalysed by nucleoside-diphosphate kinase: AMC99_00868.
- L-Glutamate 5-semialdehyde <=> L-Glutamyl 5-phosphate. L-Glutamate 5-semialdehyde + Orthophosphate + NADP+ <=> L-Glutamyl 5-phosphate + NADPH + H+ (R03313, EC 1.2.1.41). Catalysed by glutamate-5-semialdehyde dehydrogenase: AMC99_02020, AMC99_02587.
- N-Acetyl-L-glutamate 5-semialdehyde <=> N-Acetyl-L-glutamate 5-phosphate. N-Acetyl-L-glutamate 5-semialdehyde + Orthophosphate + NADP+ <=> N-Acetyl-L-glutamate 5-phosphate + NADPH + H+ (R03443, EC 1.2.1.38). Catalysed by N-acetyl-gamma-glutamyl-phosphate reductase: AMC99_01890.
- L-Ornithine <=> Putrescine. L-Ornithine <=> Putrescine + CO2 (R00670, EC 4.1.1.17). Catalysed by ornithine decarboxylase: AMC99_00894.
- sn-Glycerol 3-phosphate <=> Glycerone phosphate. sn-Glycerol 3-phosphate + NAD+ <=> Glycerone phosphate + NADH + H+ (R00842, EC 1.1.1.94). Catalysed by glycerol-3-phosphate dehydrogenase (NAD(P)+): AMC99_00814.
- sn-Glycerol 3-phosphate <=> Glycerone phosphate. sn-Glycerol 3-phosphate + NADP+ <=> Glycerone phosphate + NADPH + H+ (R00844, EC 1.1.1.94). Catalysed by glycerol-3-phosphate dehydrogenase (NAD(P)+): AMC99_00814.
- sn-Glycerol 3-phosphate <=> Glycerone phosphate. sn-Glycerol 3-phosphate + FAD <=> Glycerone phosphate + FADH2 (R00848, EC 1.1.5.3). Catalysed by glycerol-3-phosphate dehydrogenase: AMC99_00737.
- sn-Glycerol 3-phosphate <=> 1-Acyl-sn-glycerol 3-phosphate. Acyl phosphate + sn-Glycerol 3-phosphate <=> 1-Acyl-sn-glycerol 3-phosphate + Orthophosphate (R12241, EC 2.3.1.275). Catalysed by acyl phosphate:glycerol-3-phosphate acyltransferase: AMC99_00901.
- D-Ribulose 5-phosphate <=> D-Xylulose 5-phosphate (R01529, EC 5.1.3.1). Catalysed by ribulose-phosphate 3-epimerase: AMC99_02446.
- 2-Polyprenyl-6-methoxyphenol <=> 2-Polyprenyl-6-methoxy-1,4-benzoquinone. 2-Polyprenyl-6-methoxyphenol + Oxygen <=> 2-Polyprenyl-6-methoxy-1,4-benzoquinone + H2O (R08773, EC 1.14.13.-). Catalysed by 2-octaprenyl-6-methoxyphenol hydroxylase: AMC99_00819.
- 2-Polyprenyl-6-methoxy-1,4-benzoquinone <=> 2-Polyprenyl-3-methyl-6-methoxy-1,4-benzoquinone. 2-Polyprenyl-6-methoxy-1,4-benzoquinone + S-Adenosyl-L-methionine <=> 2-Polyprenyl-3-methyl-6-methoxy-1,4-benzoquinone + S-Adenosyl-L-homocysteine (R08774). Catalysed by demethylmenaquinone methyltransferase / 2-methoxy-6-polyprenyl-1,4-benzoquinol methylase: AMC99_00241.
- 2-Polyprenyl-3-methyl-6-methoxy-1,4-benzoquinone <=> 2-Polyprenyl-3-methyl-5-hydroxy-6-methoxy-1,4-benzoquinone. 2-Polyprenyl-3-methyl-6-methoxy-1,4-benzoquinone + Reduced acceptor + Oxygen <=> 2-Polyprenyl-3-methyl-5-hydroxy-6-methoxy-1,4-benzoquinone + Acceptor + H2O (R08775, EC 1.14.13.-). Catalysed by 3-demethoxyubiquinol 3-hydroxylase: AMC99_02594.
- D-Fructose 1,6-bisphosphate <=> Glycerone phosphate + D-Glyceraldehyde 3-phosphate (R01068, EC 4.1.2.13). Catalysed by fructose-bisphosphate aldolase, class I: AMC99_00986.
- D-Glyceraldehyde 3-phosphate <=> Glycerone phosphate (R01015, EC 5.3.1.1). Catalysed by triosephosphate isomerase (TIM): AMC99_01222.
- D-Glyceraldehyde 3-phosphate <=> 3-Phospho-D-glyceroyl phosphate. D-Glyceraldehyde 3-phosphate + Orthophosphate + NAD+ <=> 3-Phospho-D-glyceroyl phosphate + NADH + H+ (R01061, EC 1.2.1.12). Catalysed by glyceraldehyde 3-phosphate dehydrogenase (phosphorylating): AMC99_00983.
- D-Glyceraldehyde 3-phosphate + D-Fructose 6-phosphate <=> D-Erythrose 4-phosphate + D-Xylulose 5-phosphate. D-Fructose 6-phosphate + D-Glyceraldehyde 3-phosphate <=> D-Erythrose 4-phosphate + D-Xylulose 5-phosphate (R01067, EC 2.2.1.1). Catalysed by transketolase: AMC99_00982.
- D-Glyceraldehyde 3-phosphate + Sedoheptulose 7-phosphate <=> D-Xylulose 5-phosphate + D-Ribose 5-phosphate. Sedoheptulose 7-phosphate + D-Glyceraldehyde 3-phosphate <=> D-Ribose 5-phosphate + D-Xylulose 5-phosphate (R01641, EC 2.2.1.1). Catalysed by transketolase: AMC99_00982.
- D-Ribose 5-phosphate <=> 5-Phospho-alpha-D-ribose 1-diphosphate. ATP + D-Ribose 5-phosphate <=> AMP + 5-Phospho-alpha-D-ribose 1-diphosphate (R01049, EC 2.7.6.1). Catalysed by ribose-phosphate pyrophosphokinase: AMC99_02689.
- D-Ribose 5-phosphate <=> D-Ribulose 5-phosphate (R01056, EC 5.3.1.6). Catalysed by ribose 5-phosphate isomerase B: AMC99_01074.
- D-Glyceraldehyde 3-phosphate + Sedoheptulose 7-phosphate <=> D-Erythrose 4-phosphate + D-Fructose 6-phosphate. Sedoheptulose 7-phosphate + D-Glyceraldehyde 3-phosphate <=> D-Erythrose 4-phosphate + D-Fructose 6-phosphate (R08575, EC 2.2.1.2). Catalysed by transaldolase: AMC99_01649.
- D-Fructose 6-phosphate <=> D-Fructose 1,6-bisphosphate. D-Fructose 1,6-bisphosphate + H2O <=> D-Fructose 6-phosphate + Orthophosphate (R00762, EC 3.1.3.11). Catalysed by fructose-1,6-bisphosphatase II / sedoheptulose-1,7-bisphosphatase: AMC99_02688.
- 2-Oxoadipate <=> Glutaryl-CoA. 2-Oxoadipate + CoA + NAD+ <=> Glutaryl-CoA + CO2 + NADH + H+ (R01933, EC 1.2.1.-). Catalysed by dihydrolipoyl dehydrogenase: AMC99_01173, AMC99_01509; 2-oxoglutarate dehydrogenase E2 component (dihydrolipoamide succinyltransferase): AMC99_01508.
- Glutaryl-CoA <=> Crotonoyl-CoA. Glutaryl-CoA + Electron-transferring flavoprotein <=> Crotonoyl-CoA + Reduced electron-transferring flavoprotein + CO2 (R02488, EC 1.3.8.6). Catalysed by glutaryl-CoA dehydrogenase: AMC99_00807.
- Indole <=> L-Tryptophan. L-Serine + Indole <=> L-Tryptophan + H2O (R00674, EC 4.2.1.20). Catalysed by tryptophan synthase alpha chain: AMC99_01443; tryptophan synthase beta chain: AMC99_01441.
- Agmatine <=> N-Carbamoylputrescine. Agmatine + H2O <=> N-Carbamoylputrescine + Ammonia (R01416, EC 3.5.3.12). Catalysed by agmatine deiminase: AMC99_02405.
- Agmatine <=> N1-[(S)-3-amino-3-carboxypropyl]agmatine. N1-[(S)-3-amino-3-carboxypropyl]agmatine + NADP+ + H2O <=> Agmatine + L-Aspartate 4-semialdehyde + NADPH + H+ (R13291, EC 1.5.1.55). Catalysed by carboxyaminopropylagmatine dehydrogenase: AMC99_00890.
- N1-[(S)-3-amino-3-carboxypropyl]agmatine <=> N1-(3-Aminopropyl)agmatine. N1-[(S)-3-amino-3-carboxypropyl]agmatine <=> N1-(3-Aminopropyl)agmatine + CO2 (R13284, EC 4.1.1.127). Catalysed by carboxyaminopropylagmatine decarboxylase: AMC99_00891.
- Propanoyl-CoA <=> (S)-Methylmalonyl-CoA. ATP + Propanoyl-CoA + HCO3- <=> ADP + Orthophosphate + (S)-Methylmalonyl-CoA (R01859, EC 6.4.1.3). Catalysed by propionyl-CoA carboxylase alpha subunit: AMC99_00926; propionyl-CoA carboxylase beta subunit: AMC99_00919.
- Prephenate <=> 3-(4-Hydroxyphenyl)pyruvate. Prephenate + NAD+ <=> 3-(4-Hydroxyphenyl)pyruvate + CO2 + NADH + H+ (R01728, EC 1.3.1.12). Catalysed by cyclohexadieny/prephenate dehydrogenase: AMC99_02250.
- Isocitrate <=> Oxalosuccinate. Isocitrate + NADP+ <=> Oxalosuccinate + NADPH + H+ (R01899, EC 1.1.1.42). Catalysed by isocitrate dehydrogenase: AMC99_01460.
- Oxalosuccinate <=> 2-Oxoglutarate. Oxalosuccinate <=> 2-Oxoglutarate + CO2 (R00268, EC 1.1.1.42). Catalysed by isocitrate dehydrogenase: AMC99_01460.
- (S)-Malate <=> Fumarate. (S)-Malate <=> Fumarate + H2O (R01082, EC 4.2.1.2). Catalysed by fumarate hydratase, class I: AMC99_02523.
- alpha-D-Glucose 6-phosphate <=> beta-D-Glucose 6-phosphate (R02739, EC 5.3.1.9). Catalysed by glucose-6-phosphate isomerase: AMC99_00912.
- beta-D-Glucose 6-phosphate <=> D-Glucono-1,5-lactone 6-phosphate. beta-D-Glucose 6-phosphate + NADP+ <=> D-Glucono-1,5-lactone 6-phosphate + NADPH + H+ (R02736, EC 1.1.1.363, 1.1.1.49). Catalysed by glucose-6-phosphate 1-dehydrogenase: AMC99_02034.
- D-Glucono-1,5-lactone 6-phosphate <=> 6-Phospho-D-gluconate. D-Glucono-1,5-lactone 6-phosphate + H2O <=> 6-Phospho-D-gluconate (R02035, EC 3.1.1.31). Catalysed by 6-phosphogluconolactonase: AMC99_00368.
- beta-D-Glucose 6-phosphate <=> D-Glucono-1,5-lactone 6-phosphate. beta-D-Glucose 6-phosphate + NAD+ <=> D-Glucono-1,5-lactone 6-phosphate + NADH + H+ (R10907, EC 1.1.1.363). Catalysed by glucose-6-phosphate 1-dehydrogenase: AMC99_02034.
- alpha-D-Glucose 6-phosphate <=> beta-D-Fructose 6-phosphate (R02740, EC 5.3.1.9). Catalysed by glucose-6-phosphate isomerase: AMC99_00912.
- alpha-D-Glucose 6-phosphate <=> D-Fructose 6-phosphate (R13199, EC 5.3.1.9). Catalysed by glucose-6-phosphate isomerase: AMC99_00912.
- D-Glucose 6-phosphate <=> D-Glucose. ATP + D-Glucose <=> ADP + D-Glucose 6-phosphate (R00299, EC 2.7.1.2). Catalysed by glucokinase: AMC99_02036.
- D-Glucose 6-phosphate <=> D-Fructose 6-phosphate (R00771, EC 5.3.1.9). Catalysed by glucose-6-phosphate isomerase: AMC99_00912.
- 1D-myo-Inositol 3-phosphate <=> myo-Inositol. 1D-myo-Inositol 3-phosphate + H2O <=> myo-Inositol + Orthophosphate (R01187, EC 3.1.3.25). Catalysed by myo-inositol-1(or 4)-monophosphatase: AMC99_00995, AMC99_02641.
- L-Homoserine <=> O-Succinyl-L-homoserine. Succinyl-CoA + L-Homoserine <=> CoA + O-Succinyl-L-homoserine (R01777, EC 2.3.1.46). Catalysed by homoserine O-acetyltransferase/O-succinyltransferase: AMC99_02249.
- Succinate <=> Succinyl-CoA. ATP + Succinate + CoA <=> ADP + Orthophosphate + Succinyl-CoA (R00405, EC 6.2.1.5). Catalysed by succinyl-CoA synthetase alpha subunit: AMC99_01506; succinyl-CoA synthetase beta subunit: AMC99_02639.
- Succinate <=> Fumarate. Quinone + Succinate <=> Hydroquinone + Fumarate (R02164, EC 1.3.5.1). Catalysed by succinate dehydrogenase flavoprotein subunit: AMC99_01353; succinate dehydrogenase iron-sulfur subunit: AMC99_01285; succinate dehydrogenase cytochrome b subunit: AMC99_01355; succinate dehydrogenase membrane anchor subunit: AMC99_01354.
- L-Threonine <=> Glycine. L-Threonine <=> Glycine + Acetaldehyde (R00751, EC 4.1.2.48). Catalysed by threonine aldolase: AMC99_02659.
- L-Threonine <=> 2-Oxobutanoate. L-Threonine <=> 2-Oxobutanoate + Ammonia (R00996, EC 4.3.1.19). Catalysed by threonine dehydratase: AMC99_00889, AMC99_01904.
- Links Echinenone and 3'-Hydroxyechinenone. Echinenone + 2 Reduced ferredoxin + H+ + Oxygen <=> 3'-Hydroxyechinenone + 2 Oxidized ferredoxin + H2O (R07561, EC 1.14.15.24). Catalysed by beta-carotene 3-hydroxylase: AMC99_01700.
- Links 3'-Hydroxyechinenone and Adonixanthin. 3'-Hydroxyechinenone + 2 Reduced ferredoxin + H+ + Oxygen <=> Adonixanthin + 2 Oxidized ferredoxin + H2O (R07569, EC 1.14.15.24). Catalysed by beta-carotene 3-hydroxylase: AMC99_01700.
- Echinenone <=> 3-Hydroxyechinenone. Echinenone + 2 Reduced ferredoxin + H+ + Oxygen <=> 3-Hydroxyechinenone + 2 Oxidized ferredoxin + H2O (R07562, EC 1.14.15.24). Catalysed by beta-carotene 3-hydroxylase: AMC99_01700.
- 3-Hydroxyechinenone <=> Adonixanthin. 3-Hydroxyechinenone + 2 Reduced ferredoxin + H+ + Oxygen <=> Adonixanthin + 2 Oxidized ferredoxin + H2O (R07570, EC 1.14.15.24). Catalysed by beta-carotene 3-hydroxylase: AMC99_01700.
- Penicillin <=> Penicilloic acid. Penicillin + H2O <=> Penicilloic acid (R06363, EC 3.5.2.6). Catalysed by beta-lactamase class A: AMC99_00286, AMC99_02790.
- Fe-coproporphyrin III <=> Coproporphyrin III. Fe-coproporphyrin III + 2 H+ <=> Coproporphyrin III + Fe2+ (R11329, EC 4.99.1.9). Catalysed by protoporphyrin/coproporphyrin ferrochelatase: AMC99_02235.
- Aminofructose 6-phosphate <=> Iminoerythrose 4-phosphate. Aminofructose 6-phosphate + D-Ribose 5-phosphate <=> Iminoerythrose 4-phosphate + Sedoheptulose 7-phosphate (R06590, EC 2.2.1.1). Catalysed by transketolase: AMC99_00982.
- AMP <=> ADP. ATP + AMP <=> 2 ADP (R00127, EC 2.7.4.3). Catalysed by adenylate kinase: AMC99_01524.
- IMP <=> 1-(5'-Phosphoribosyl)-5-formamido-4-imidazolecarboxamide. IMP + H2O <=> 1-(5'-Phosphoribosyl)-5-formamido-4-imidazolecarboxamide (R01127, EC 3.5.4.10). Catalysed by phosphoribosylaminoimidazolecarboxamide formyltransferase / IMP cyclohydrolase: AMC99_02444.
- IMP <=> Xanthosine 5'-phosphate. IMP + NAD+ + H2O <=> Xanthosine 5'-phosphate + NADH + H+ (R01130, EC 1.1.1.205). Catalysed by IMP dehydrogenase: AMC99_01342.
- Xanthosine 5'-phosphate <=> Xanthosine. Xanthosine 5'-phosphate + H2O <=> Xanthosine + Orthophosphate (R02719, EC 3.1.3.5). Catalysed by 5'-nucleotidase: AMC99_02311; 5'/3'-nucleotidase: AMC99_02027.
- L-Asparagine <=> L-Aspartate. L-Asparagine + H2O <=> L-Aspartate + Ammonia (R00485, EC 3.5.1.1). Catalysed by L-asparaginase: AMC99_01793.
- Sulfate <=> Adenylyl sulfate. ATP + Sulfate <=> Diphosphate + Adenylyl sulfate (R00529, EC 2.7.7.4). Catalysed by bifunctional enzyme CysN/CysC: AMC99_00879; sulfate adenylyltransferase subunit 2: AMC99_00880.
- L-Asparagine <=> L-Aspartate. ATP + L-Aspartate + L-Glutamine + H2O <=> AMP + Diphosphate + L-Asparagine + L-Glutamate (R00578, EC 6.3.5.4). Catalysed by asparagine synthase (glutamine-hydrolysing): AMC99_00167, AMC99_01290.
- Ethanol <=> Acetaldehyde. Ethanol + NAD+ <=> Acetaldehyde + NADH + H+ (R00754, EC 1.1.1.1). Catalysed by S-(hydroxymethyl)glutathione dehydrogenase / alcohol dehydrogenase: AMC99_00421, AMC99_00802.
- 5-Phosphoribosylamine <=> 5-Phospho-alpha-D-ribose 1-diphosphate. 5-Phosphoribosylamine + Diphosphate + L-Glutamate <=> L-Glutamine + 5-Phospho-alpha-D-ribose 1-diphosphate + H2O (R01072, EC 2.4.2.14). Catalysed by amidophosphoribosyltransferase: AMC99_01328.
- L-Leucine <=> 4-Methyl-2-oxopentanoate. L-Leucine + H2O + NAD+ <=> 4-Methyl-2-oxopentanoate + Ammonia + NADH + H+ (R01088, EC 1.4.1.9). Catalysed by leucine dehydrogenase: AMC99_00700.
- L-Leucine <=> 4-Methyl-2-oxopentanoate. L-Leucine + 2-Oxoglutarate <=> 4-Methyl-2-oxopentanoate + L-Glutamate (R01090, EC 2.6.1.42). Catalysed by branched-chain amino acid aminotransferase: AMC99_01590.
- Butanoyl-CoA <=> Crotonoyl-CoA. Butanoyl-CoA + FAD <=> FADH2 + Crotonoyl-CoA (R01175, EC 1.3.8.7). Catalysed by acyl-CoA dehydrogenase: AMC99_00142, AMC99_00154, AMC99_00422, AMC99_00485, AMC99_00504, AMC99_01212, AMC99_01718, AMC99_01941, AMC99_02095.
- beta-D-Glucose <=> beta-D-Glucose 6-phosphate. ATP + beta-D-Glucose <=> ADP + beta-D-Glucose 6-phosphate (R01600, EC 2.7.1.2). Catalysed by glucokinase: AMC99_02036.
- Apo-[acyl-carrier protein] <=> Acyl-carrier protein. CoA + Apo-[acyl-carrier protein] <=> Adenosine 3',5'-bisphosphate + Acyl-carrier protein (R01625, EC 2.7.8.7). Catalysed by holo-[acyl-carrier protein] synthase: AMC99_00561.
- alpha-D-Glucose <=> alpha-D-Glucose 6-phosphate. ATP + alpha-D-Glucose <=> ADP + alpha-D-Glucose 6-phosphate (R01786, EC 2.7.1.2). Catalysed by glucokinase: AMC99_02036.
- N-Acetylornithine <=> N-Acetyl-L-glutamate 5-semialdehyde. N-Acetylornithine + 2-Oxoglutarate <=> N-Acetyl-L-glutamate 5-semialdehyde + L-Glutamate (R02283, EC 2.6.1.11). Catalysed by acetylornithine/N-succinyldiaminopimelate aminotransferase: AMC99_02717.
- Prunasin <=> Mandelonitrile. Prunasin + H2O <=> Mandelonitrile + D-Glucose (R02558, EC 3.2.1.21). Catalysed by beta-glucosidase: AMC99_02452.
- Long-chain alcohol <=> Wax ester. Long-chain acyl-CoA + Long-chain alcohol <=> CoA + Wax ester (R13459, EC 2.3.1.75). Catalysed by wax synthase / diacylglycerol O-acyltransferase: AMC99_00523.
- Prunasin <=> Amygdalin. Prunasin + D-Glucose <=> Amygdalin + H2O (R02985, EC 3.2.1.21). Catalysed by beta-glucosidase: AMC99_02452.
- (S)-3-Hydroxybutanoyl-CoA <=> Crotonoyl-CoA. (S)-3-Hydroxybutanoyl-CoA <=> Crotonoyl-CoA + H2O (R03026, EC 4.2.1.17). Catalysed by enoyl-CoA hydratase: AMC99_00342.
- (S)-2-Methylbutanoyl-CoA <=> 2-Methylbut-2-enoyl-CoA. (S)-2-Methylbutanoyl-CoA + Acceptor <=> 2-Methylbut-2-enoyl-CoA + Reduced acceptor (R03172, EC 1.3.8.7). Catalysed by acyl-CoA dehydrogenase: AMC99_00142, AMC99_00154, AMC99_00422, AMC99_00485, AMC99_00504, AMC99_01212, AMC99_01718, AMC99_01941, AMC99_02095.
- Links (S)-2-Methylbutanoyl-CoA and CoA. (S)-2-Methylbutanoyl-CoA + Enzyme N6-(dihydrolipoyl)lysine <=> CoA + [Dihydrolipoyllysine-residue (2-methylpropanoyl)transferase] S-(2-methylbutanoyl)dihydrolipoyllysine (R03174, EC 2.3.1.168). Catalysed by 2-oxoisovalerate dehydrogenase E2 component (dihydrolipoyl transacylase): AMC99_00976.
- 5-Phosphoribosylamine <=> 5'-Phosphoribosylglycinamide. ATP + 5-Phosphoribosylamine + Glycine <=> ADP + Orthophosphate + 5'-Phosphoribosylglycinamide (R04144, EC 6.3.4.13). Catalysed by phosphoribosylamine---glycine ligase: AMC99_02482.
- 5'-Phosphoribosylglycinamide <=> 5'-Phosphoribosyl-N-formylglycinamide. 10-Formyltetrahydrofolate + 5'-Phosphoribosylglycinamide <=> Tetrahydrofolate + 5'-Phosphoribosyl-N-formylglycinamide (R04325, EC 2.1.2.2). Catalysed by phosphoribosylglycinamide formyltransferase 1: AMC99_00871.
- 5'-Phosphoribosyl-N-formylglycinamide <=> 2-(Formamido)-N1-(5'-phosphoribosyl)acetamidine. ATP + 5'-Phosphoribosyl-N-formylglycinamide + L-Glutamine + H2O <=> ADP + Orthophosphate + 2-(Formamido)-N1-(5'-phosphoribosyl)acetamidine + L-Glutamate (R04463, EC 6.3.5.3). Catalysed by phosphoribosylformylglycinamidine synthase subunit PurS: AMC99_01724; phosphoribosylformylglycinamidine synthase subunit PurQ / glutaminase: AMC99_01725; phosphoribosylformylglycinamidine synthase subunit PurL: AMC99_01053.
- 2-(Formamido)-N1-(5'-phosphoribosyl)acetamidine <=> Aminoimidazole ribotide. ATP + 2-(Formamido)-N1-(5'-phosphoribosyl)acetamidine <=> ADP + Orthophosphate + Aminoimidazole ribotide (R04208, EC 6.3.3.1). Catalysed by phosphoribosylformylglycinamidine cyclo-ligase: AMC99_00872.
- Aminoimidazole ribotide <=> 5-Carboxyamino-1-(5-phospho-D-ribosyl)imidazole. ATP + Aminoimidazole ribotide + HCO3- <=> ADP + Orthophosphate + 5-Carboxyamino-1-(5-phospho-D-ribosyl)imidazole (R07404, EC 6.3.4.18). Catalysed by 5-(carboxyamino)imidazole ribonucleotide synthase: AMC99_02650.
- 5-Carboxyamino-1-(5-phospho-D-ribosyl)imidazole <=> 1-(5-Phospho-D-ribosyl)-5-amino-4-imidazolecarboxylate (R07405, EC 5.4.99.18). Catalysed by 5-(carboxyamino)imidazole ribonucleotide mutase: AMC99_02651.
- 1-(5-Phospho-D-ribosyl)-5-amino-4-imidazolecarboxylate <=> 1-(5'-Phosphoribosyl)-5-amino-4-(N-succinocarboxamide)-imidazole. ATP + 1-(5-Phospho-D-ribosyl)-5-amino-4-imidazolecarboxylate + L-Aspartate <=> ADP + Orthophosphate + 1-(5'-Phosphoribosyl)-5-amino-4-(N-succinocarboxamide)-imidazole (R04591, EC 6.3.2.6). Catalysed by phosphoribosylaminoimidazole-succinocarboxamide synthase: AMC99_01720.
- 1-(5'-Phosphoribosyl)-5-amino-4-(N-succinocarboxamide)-imidazole <=> 1-(5'-Phosphoribosyl)-5-amino-4-imidazolecarboxamide. 1-(5'-Phosphoribosyl)-5-amino-4-(N-succinocarboxamide)-imidazole <=> Fumarate + 1-(5'-Phosphoribosyl)-5-amino-4-imidazolecarboxamide (R04559, EC 4.3.2.2). Catalysed by adenylosuccinate lyase: AMC99_01437.
- 1-(5'-Phosphoribosyl)-5-amino-4-imidazolecarboxamide <=> 1-(5'-Phosphoribosyl)-5-formamido-4-imidazolecarboxamide. 10-Formyltetrahydrofolate + 1-(5'-Phosphoribosyl)-5-amino-4-imidazolecarboxamide <=> Tetrahydrofolate + 1-(5'-Phosphoribosyl)-5-formamido-4-imidazolecarboxamide (R04560, EC 2.1.2.3). Catalysed by phosphoribosylaminoimidazolecarboxamide formyltransferase / IMP cyclohydrolase: AMC99_02444.
- (2S,3S)-3-Hydroxy-2-methylbutanoyl-CoA <=> 2-Methylbut-2-enoyl-CoA. (2S,3S)-3-Hydroxy-2-methylbutanoyl-CoA <=> 2-Methylbut-2-enoyl-CoA + H2O (R04204, EC 4.2.1.17). Catalysed by enoyl-CoA hydratase: AMC99_00342.
- 2-Octaprenyl-6-methoxy-1,4-benzoquinone <=> 2-Octaprenyl-3-methyl-6-methoxy-1,4-benzoquinone. 2-Octaprenyl-6-methoxy-1,4-benzoquinone + S-Adenosyl-L-methionine <=> 2-Octaprenyl-3-methyl-6-methoxy-1,4-benzoquinone + S-Adenosyl-L-homocysteine (R04990). Catalysed by demethylmenaquinone methyltransferase / 2-methoxy-6-polyprenyl-1,4-benzoquinol methylase: AMC99_00241.
- 2-Octaprenyl-3-methyl-5-hydroxy-6-methoxy-1,4-benzoquinone <=> Ubiquinone-8. 2-Octaprenyl-3-methyl-5-hydroxy-6-methoxy-1,4-benzoquinone + S-Adenosyl-L-methionine <=> Ubiquinone-8 + S-Adenosyl-L-homocysteine (R05614, EC 2.1.1.64). Catalysed by 2-polyprenyl-6-hydroxyphenyl methylase / 3-demethylubiquinone-9 3-methyltransferase: AMC99_00009.
- UDP-glucose <=> D-Glucose 1-phosphate. UTP + D-Glucose 1-phosphate <=> Diphosphate + UDP-glucose (R00289, EC 2.7.7.9). Catalysed by UTP--glucose-1-phosphate uridylyltransferase: AMC99_02397.
- UDP-glucose <=> alpha,alpha'-Trehalose 6-phosphate. UDP-glucose + alpha-D-Glucose 6-phosphate <=> UDP + alpha,alpha'-Trehalose 6-phosphate (R02737, EC 2.4.1.15). Catalysed by trehalose 6-phosphate synthase: AMC99_00883.
- alpha,alpha'-Trehalose 6-phosphate <=> alpha,alpha-Trehalose. alpha,alpha'-Trehalose 6-phosphate + H2O <=> alpha,alpha-Trehalose + Orthophosphate (R02778, EC 3.1.3.12). Catalysed by trehalose 6-phosphate phosphatase: AMC99_00881.
- (S)-3-Methyl-2-oxopentanoic acid + Enzyme N6-(lipoyl)lysine <=> [Dihydrolipoyllysine-residue (2-methylpropanoyl)transferase] S-(2-methylbutanoyl)dihydrolipoyllysine + CO2 (R04225, EC 1.2.4.4). Catalysed by 2-oxoisovalerate dehydrogenase E1 component subunit alpha: AMC99_00974; 2-oxoisovalerate dehydrogenase E1 component subunit beta: AMC99_00975; 2-oxoisovalerate dehydrogenase E1 component: AMC99_01677.
- Prephytoene diphosphate <=> all-trans-Phytoene + Diphosphate (R07270, EC 2.5.1.32). Catalysed by 15-cis-phytoene synthase: AMC99_00377, AMC99_01205.
- Enzyme N6-(dihydrolipoyl)lysine + NAD+ <=> Enzyme N6-(lipoyl)lysine + NADH + H+ (R07618, EC 1.8.1.4). Catalysed by dihydrolipoyl dehydrogenase: AMC99_01173, AMC99_01509.

Other genes on the map
- AMC99_01116: Pyruvate,phosphate dikinase [K01006; EC 2.7.9.1]
- AMC99_01635: Phosphate:acyl-ACP acyltransferase PlsX [K03621; EC 2.3.1.274]
